Path2Models BMID000000141524: Novobiocin biosynthesis
Organism: Thiomonas intermedia (strain K12)
2 reactions and 7 genes.
The model assigns no subsystems; reactions are grouped by the KEGG pathway of their KEGG reaction, so a group may be only a fragment of its pathway. Arrows are two-way because the pipeline did not curate directions.

1. L-tyrosine:2-oxoglutarate aminotransferase, EC 2.6.1.1, 2.6.1.5, 2.6.1.57, 2.6.1.9
   2-oxoglutarate + L-tyrosine zwitterion <=> 3-(4-hydroxyphenyl)pyruvate + L-glutamate  (intracellular)
   Genes: Tint_0863 or Tint_1869 or Tint_1849 or MetaCyc_GH6C_1877_MONOMER or MetaCyc_GH6C_2144_MONOMER

2. Prephenate:NAD+ oxidoreductase(decarboxylating), EC 1.3.1.12, 1.3.1.43, 1.3.1.52
   prephenate + NAD(+) <=> NADH(2-) + CO(2) + 3-(4-hydroxyphenyl)pyruvate  (intracellular)
   Genes: Tint_1868 or MetaCyc_GH6C_1896_MONOMER